1343.68 (emmamglass/ProbioticsAndWomensHealth): Retinol metabolism
Organism: Streptococcus vestibularis
3 reactions and 4 genes.
The model file names no subsystems; reactions are grouped by the subsystem or pathway that their identifiers have in BiGG, VMH, KEGG or MetaCyc, so a group may be only a fragment of its pathway.
Identifiers like strs:SSAL8618_05870 are KEGG genes, often of other species, which seem to stand in for this genome's matching genes.

reaction | equation | compartment | EC | gene rule | PMID
Retinol Dehydrogenase | Retinol + NAD ⇌ Retinal + NADH + H+ | cytosol | 1.1.1.1, 1.1.1.105 | strs:SSAL8618_05870 or ste:STER_0949 or lpl:lp_0082 | -
Retinol: Nadp+ Oxidoreductase | NADP + Retinol ⇌ NADPH + H+ + Retinal | cytosol | 1.1.1.-, 1.1.1.300 | hyg:AUC43_16060 | -
rxn11894 | 9-cis-Retinol + NADP ⇌ 9-cis-Retinal + NADPH + H+ | cytosol | 1.1.1.- | hyg:AUC43_16060 | -